ZS_bin_16_pep (JianfengLiu1/Biohydrogen_GEMs_iMeta): Murein Biosynthesis
Organism: an organism or community that the file does not name
4 reactions and 3 genes.
The model file names no subsystems; reactions are grouped by the subsystem or pathway that their identifiers have in BiGG, VMH, KEGG or MetaCyc, so a group may be only a fragment of its pathway.

- N-Acetyl-D-mannosamine + H2O + Phosphoenolpyruvate ⇌ N-Acetylneuraminate + Phosphate in the cytosol. N-Acetylneuraminate pyruvate-lyase (EC 2.5.1.56), no gene assigned.
- 2 Undecaprenyl-diphospho-N-acetylmuramoyl-(N-acetylglucosamine)-L-ala-D-glu-meso-2,6-diaminopimeloyl-D-ala-D-ala [cytosol] → 2 H+ [cytosol] + Two linked disacharide pentapeptide murein units (uncrosslinked, middle of chain) [periplasm] + 2 Undecaprenyl diphosphate [cytosol]. Murein polymerizing transglycosylase, encoded by ZS_bin_16_GM000684 or ZS_bin_16_GM000984.
- Two linked disacharide pentapeptide murein units (uncrosslinked, middle of chain) → D-Alanyl-D-alanine + Two disacharide linked murein units, pentapeptide corsslinked tripeptide (A2pm->A2pm) (middle of chain) in the periplasm. Murein crosslinking transpeptidase 1B:(A2pm->A2pm) (periplasm), encoded by ZS_bin_16_GM000646.
- H2O + Two disacharide linked murein units, pentapeptide corsslinked tripeptide (A2pm->A2pm) (middle of chain) → D-Alanyl-D-alanine + Two disacharide linked murein units, tripeptide crosslinked tripeptide (A2pm->A2pm) (middle of chain) in the periplasm. Murein L,D-carboxypeptidase (murein5px3p) (periplasm) (EC 3.4.17.13), no gene assigned.

Genes: ZS_bin_16_GM000646, ZS_bin_16_GM000684, ZS_bin_16_GM000984